unknown_taxon_SEED_model (freiburgermsu/CommScores): Tyrosine metabolism
Organism: an organism or community that the file does not name
8 reactions and 14 genes.
The model file names no subsystems; reactions are grouped by the subsystem or pathway that their identifiers have in BiGG, VMH, KEGG or MetaCyc, so a group may be only a fragment of its pathway.

1. rxn01203 (rxn01203_c0), EC 4.1.2.-
   2,4-Dihydroxyhept-2-enedioate → Pyruvate + 4-Oxobutanoate  (cytosol)
   Genes: BI_S3_assembly.RAST.CDS.1172 or BI_S3_assembly.RAST.CDS.1172_mRNA or BI_S3_assembly.RAST.CDS.3071 or BI_S3_assembly.RAST.CDS.3071_mRNA

2. 3,4-Dihydroxyphenylacetate:oxygen 2,3-oxidoreductase (decyclizing) (rxn02366_c0), EC 1.13.11.15
   O2 + Homoprotocatechuate → H+ + 5-Carboxymethyl-2-hydroxymuconic semialdehyde  (cytosol)
   Genes: BI_S3_assembly.RAST.CDS.3074 or BI_S3_assembly.RAST.CDS.3074_mRNA

3. 5-carboxymethyl-2-hydroxymuconic-semialdehyde:NAD+ oxidoreductase (rxn03055_c0), EC 1.1.1.312, 1.2.1.45, 1.2.1.60
   H2O + NAD + 5-Carboxymethyl-2-hydroxymuconic semialdehyde → NADH + 2 H+ + 5-Carboxymethyl-2-hydroxymuconate  (cytosol)
   Genes: BI_S3_assembly.RAST.CDS.3075 or BI_S3_assembly.RAST.CDS.3075_mRNA

4. 5 Carboxymethyl 2 hydroxymuconate delta2 delta4 2 oxo delta3 isomerase (rxn03040_c0), EC 5.3.3.10
   5-Carboxymethyl-2-hydroxymuconate ⇌ 5-Carboxy-2-oxohept-3-enedioate  (cytosol)
   Genes: BI_S3_assembly.RAST.CDS.3073 or BI_S3_assembly.RAST.CDS.3073_mRNA

5. 5-Oxopent-3-ene-1,2,5-tricarboxylate carboxy-lyase (rxn03041_c0), EC 4.1.1.68
   H+ + 5-Carboxy-2-oxohept-3-enedioate → CO2 + 2-Hydroxyhepta-2,4-dienedioate  (cytosol)
   Genes: BI_S3_assembly.RAST.CDS.3076

6. rxn02885 (rxn02885_c0), EC 5.3.2.M1, 5.3.3.-
   2-Hydroxyhepta-2,4-dienedioate → 2-Oxohept-3-enedioate  (cytosol)
   Genes: BI_S3_assembly.RAST.CDS.3076

7. Tyramine:oxygen oxidoreductase(deaminating)(flavin-containing) (rxn01715_c0), EC 1.4.3.21, 1.4.3.4, 1.4.3.6
   H2O + O2 + Tyramine → NH3 + H2O2 + 4-Hydroxyphenylacetaldehyde  (cytosol)
   Genes: BI_S3_assembly.RAST.CDS.2916

8. rxn02883 (rxn02883_c0), EC 4.2.1.-
   2,4-Dihydroxyhept-2-enedioate → H2O + 2-Oxohept-3-enedioate  (cytosol)
   Genes: BI_S3_assembly.RAST.CDS.3072 or BI_S3_assembly.RAST.CDS.3072_mRNA

Genes: BI_S3_assembly.RAST.CDS.3076, BI_S3_assembly.RAST.CDS.1172, BI_S3_assembly.RAST.CDS.1172_mRNA, BI_S3_assembly.RAST.CDS.3071, BI_S3_assembly.RAST.CDS.3071_mRNA, BI_S3_assembly.RAST.CDS.3073, BI_S3_assembly.RAST.CDS.3073_mRNA, BI_S3_assembly.RAST.CDS.3074, BI_S3_assembly.RAST.CDS.3074_mRNA, BI_S3_assembly.RAST.CDS.3075, BI_S3_assembly.RAST.CDS.3075_mRNA, BI_S3_assembly.RAST.CDS.2916, BI_S3_assembly.RAST.CDS.3072, BI_S3_assembly.RAST.CDS.3072_mRNA